382_genome (pavan-kumar-s/community_modelling): iso-bile acids biosynthesis I
Organism: an organism or community that the file does not name
4 reactions and 1 gene.

1. 3beta-hydroxysteroid dehydrogenase (rxn21855_c0), EC 1.1.1.391
   H+ + NADH + (5beta,7alpha,12alpha)-7,12-dihydroxy-3-oxocholan-24-oate <-> NAD + (3beta,5beta,7alpha,12alpha)-3,7,12-trihydroxycholan-24-oate  (cytosol)
   Genes: NODE_1_3610184_3609336

2. 3beta-hydroxycholanate 3-dehydrogenase (NAD+) forming isoLCA (rxn41954_c0), EC 1.1.1.391
   NAD + Isolithocholate <-> H+ + NADH + 3-Oxo-5beta-cholanate  (cytosol)
   Genes: NODE_1_3610184_3609336

3. 3beta-hydroxycholanate 3-dehydrogenase (NAD+) forming isoDCA (rxn42927_c0), EC 1.1.1.391
   NAD + 3beta,12alpha-dihydroxy-5beta-cholan-24-oate <-> H+ + NADH + (5beta,12alpha)-12-hydroxy-3-oxocholan-24-oate  (cytosol)
   Genes: NODE_1_3610184_3609336

4. 3-beta hydroxysteroid dehydrogenase, NAD+ dependent (rxn90076_c0), EC 1.1.1.391
   H+ [cytosol] + NADH [cytosol] + (5beta,7alpha,12alpha)-7,12-dihydroxy-3-oxocholan-24-oate [extracellular space] <-> NAD [cytosol] + (3beta,5beta,7alpha,12alpha)-3,7,12-trihydroxycholan-24-oate [extracellular space]
   Genes: NODE_1_3610184_3609336